One subsystem of 364_or_mb1_mdr_rdr_dp_mb2_lib_bz_fix (JorgeAEP/JorgeEspejel_MasterThesis), a genome-scale metabolic model of an organism or community that the file does not name: 94 reactions and 17 genes.
The model file names no subsystems; reactions are grouped by the subsystem or pathway that their identifiers have in BiGG, VMH, KEGG or MetaCyc, so a group may be only a fragment of its pathway.

1. 2 acyl acyl carrier protein glycerophospho glycerol acyltransferase  n C160
   2-Acyl-sn-glycero-3-phosphoglycerol (n-C16:0) + Palmitoyl-ACP (n-C16:0ACP) → Acyl carrier protein + Phosphatidylglycerol (dihexadecanoyl, n-C16:0)  (cytosol)
   Genes: POLKBP_03114

2. Cardiolipin synthase (n-C16:0)
   2 Phosphatidylglycerol (dihexadecanoyl, n-C16:0) ⇌ Cardiolipin (tetrahexadecanoyl, n-C16:0) + Glycerol  (cytosol)

3. CLS
   CDP-1,2-dihexadecanoylglycerol + Phosphatidylglycerol (dihexadecanoyl, n-C16:0) ⇌ Cardiolipin (tetrahexadecanoyl, n-C16:0) + CMP + H+  (cytosol)

4. 2 acyl acyl carrier protein glycerophospho glycerol acyltransferase  n C160
   2-Acyl-sn-glycero-3-phosphoglycerol (n-C18:1) + Cis-octadec-11-enoyl-[acyl-carrier protein] (n-C18:1) → Acyl carrier protein + Phosphatidylglycerol (dioctadec-11-enoyl, n-C18:1)  (cytosol)
   Genes: POLKBP_03114

5. 2 acyl acyl carrier protein glycerophospho glycerol acyltransferase  n C160
   2-Acyl-sn-glycero-3-phosphoethanolamine (n-C16:0) + Palmitoyl-ACP (n-C16:0ACP) → Acyl carrier protein + Phosphatidylethanolamine (dihexadecanoyl, n-C16:0)  (cytosol)
   Genes: POLKBP_03114

6. 2 acyl acyl carrier protein glycerophospho glycerol acyltransferase  n C160
   2-Acyl-sn-glycero-3-phosphoethanolamine (n-C18:1) + Cis-octadec-11-enoyl-[acyl-carrier protein] (n-C18:1) → Acyl carrier protein + Phosphatidylethanolamine (dioctadec-11-enoyl, n-C18:1)  (cytosol)
   Genes: POLKBP_03114

7. 2-acyl-glycerophospho-ethanolamine acyltransferase (n-C16:1)
   2-Acyl-sn-glycero-3-phosphoethanolamine (n-C16:1) + ATP + Hexadecenoate (n-C16:1) → AMP + Phosphatidylethanolamine (dihexadec-9enoyl, n-C16:1) + Diphosphate  (cytosol)

8. 2-acyl-glycerophospho-ethanolamine acyltransferase (n-C18:0), EC 2.3.1.40
   2-Acyl-sn-glycero-3-phosphoethanolamine (n-C18:0) + ATP + Octadecanoate (n-C18:0) → AMP + Phosphatidylethanolamine (dioctadecanoyl, n-C18:0) + Diphosphate  (cytosol)

9. 2-acyl-glycerophospho-glycerol acyltransferase (n-C12:0)
   2-Acyl-sn-glycero-3-phosphoglycerol (n-C12:0) + ATP + Dodecanoate (n-C12:0) → AMP + Phosphatidylglycerol (didodecanoyl, n-C12:0) + Diphosphate  (cytosol)

10. 2-acyl-glycerophospho-glycerol acyltransferase (n-C14:1)
   2-Acyl-sn-glycero-3-phosphoglycerol (n-C14:1) + ATP + Tetradecenoate (n-C14:1) → AMP + Phosphatidylglycerol (ditetradec-7-enoyl, n-C14:1) + Diphosphate  (cytosol)

11. 2-acyl-glycerophospho-glycerol acyltransferase (n-C16:1)
   2-Acyl-sn-glycero-3-phosphoglycerol (n-C16:1) + ATP + Hexadecenoate (n-C16:1) → AMP + Phosphatidylglycerol (dihexadec-9-enoyl, n-C16:1) + Diphosphate  (cytosol)

12. 2-acyl-glycerophospho-glycerol acyltransferase (n-C18:0)
   2-Acyl-sn-glycero-3-phosphoglycerol (n-C18:0) + ATP + Octadecanoate (n-C18:0) → AMP + Phosphatidylglycerol (dioctadecanoyl, n-C18:0) + Diphosphate  (cytosol)

13. Acyl-(acyl carrier protein):phosphate acyltransferase (C14:0)
   H+ + Myristoyl-ACP (n-C14:0ACP) + Phosphate → Acyl carrier protein + Tetradecanoyl-phosphate (n-C14:0)  (cytosol)
   Genes: POLKBP_00545

14. Acylphosphatase (C14:0)
   H2O + Tetradecanoyl-phosphate (n-C14:0) → 2 H+ + Phosphate + Tetradecanoate (n-C14:0)  (cytosol)

15. 2-acyl-glycerophospho-glycerol acyltransferase (n-C14:0)
   2-Acyl-sn-glycero-3-phosphoglycerol (n-C14:0) + ATP + Tetradecanoate (n-C14:0) → AMP + Phosphatidylglycerol (ditetradecanoyl, n-C14:0) + Diphosphate  (cytosol)

16. Acyl-(acyl carrier protein):phosphate acyltransferase (C16:0)
   H+ + Palmitoyl-ACP (n-C16:0ACP) + Phosphate → Acyl carrier protein + Hexadecanoyl-phosphate (n-C16:0)  (cytosol)
   Genes: POLKBP_00545

17. Acyl-phosphate:glycerol-3-phosphate acyltransferase (C16:0)
   Glycerol 3-phosphate + Hexadecanoyl-phosphate (n-C16:0) → 1-hexadecanoyl-sn-glycerol 3-phosphate + H+ + Phosphate  (cytosol)

18. 1-hexadecanoyl-sn-glycerol 3-phosphate O-acyltransferase (n-C16:0), EC 2.3.1.51
   1-hexadecanoyl-sn-glycerol 3-phosphate + Palmitoyl-ACP (n-C16:0ACP) → Acyl carrier protein + 1,2-dihexadecanoyl-sn-glycerol 3-phosphate  (cytosol)
   Genes: POLKBP_03309

19. CDP-diacylglycerol synthetase (n-C16:0), EC 2.7.7.41
   CTP + H+ + 1,2-dihexadecanoyl-sn-glycerol 3-phosphate → CDP-1,2-dihexadecanoylglycerol + Diphosphate  (cytosol)
   Genes: POLKBP_00910

20. Phosphatidylglycerol synthase (n-C16:0), EC 2.7.8.5
   CDP-1,2-dihexadecanoylglycerol + Glycerol 3-phosphate → CMP + H+ + Phosphatidylglycerophosphate (dihexadecanoyl, n-C16:0)  (cytosol)
   Genes: POLKBP_01051

21. Phosphatidylglycerol phosphate phosphatase (n-C16:0), EC 3.1.3.27
   H2O + Phosphatidylglycerophosphate (dihexadecanoyl, n-C16:0) → Phosphatidylglycerol (dihexadecanoyl, n-C16:0) + Phosphate  (cytosol)
   Genes: POLKBP_00486

22. Phosphatidylserine syntase (n-C16:0), EC 2.7.8.8
   CDP-1,2-dihexadecanoylglycerol + L-Serine → CMP + H+ + Phosphatidylserine (dihexadecanoyl, n-C16:0)  (cytosol)
   Genes: POLKBP_00233

23. Phosphatidylserine decarboxylase (n-C16:0), EC 4.1.1.65
   H+ + Phosphatidylserine (dihexadecanoyl, n-C16:0) → CO2 + Phosphatidylethanolamine (dihexadecanoyl, n-C16:0)  (cytosol)
   Genes: POLKBP_02261

24. Acyl-(acyl carrier protein):phosphate acyltransferase (C18:1)
   H+ + Cis-octadec-11-enoyl-[acyl-carrier protein] (n-C18:1) + Phosphate → Acyl carrier protein + Octadecanoyl-phosphate (n-C18:1)  (cytosol)
   Genes: POLKBP_00545

25. Acyl-phosphate:glycerol-3-phosphate acyltransferase (C18:1)
   Glycerol 3-phosphate + Octadecanoyl-phosphate (n-C18:1) → 1-octadec-11-enoyl-sn-glycerol 3-phosphate + H+ + Phosphate  (cytosol)

26. 1-octadec-7-enoyl-sn-glycerol 3-phosphate O-acyltransferase (n-C18:1), EC 2.3.1.51
   1-octadec-11-enoyl-sn-glycerol 3-phosphate + Cis-octadec-11-enoyl-[acyl-carrier protein] (n-C18:1) → Acyl carrier protein + 1,2-dioctadec-11-enoyl-sn-glycerol 3-phosphate  (cytosol)
   Genes: POLKBP_03309

27. CDP-diacylglycerol synthetase (n-C18:1), EC 2.7.7.41
   CTP + H+ + 1,2-dioctadec-11-enoyl-sn-glycerol 3-phosphate → CDP-1,2-dioctadec-11-enoylglycerol + Diphosphate  (cytosol)
   Genes: POLKBP_00910

28. Phosphatidylglycerol synthase (n-C18:1), EC 2.7.8.5
   CDP-1,2-dioctadec-11-enoylglycerol + Glycerol 3-phosphate → CMP + H+ + Phosphatidylglycerophosphate (dioctadec-11-enoyl, n-C18:1)  (cytosol)
   Genes: POLKBP_01051

29. Phosphatidylserine syntase (n-C18:1), EC 2.7.8.8
   CDP-1,2-dioctadec-11-enoylglycerol + L-Serine → CMP + H+ + Phosphatidylserine (dioctadec-11-enoyl, n-C18:1)  (cytosol)
   Genes: POLKBP_00233

30. Phosphatidylserine decarboxylase (n-C18:1), EC 4.1.1.65
   H+ + Phosphatidylserine (dioctadec-11-enoyl, n-C18:1) → CO2 + Phosphatidylethanolamine (dioctadec-11-enoyl, n-C18:1)  (cytosol)
   Genes: POLKBP_02261

31. Diacylglycerol kinase (n-C12:0)
   1,2-Diacyl-sn-glycerol (didodecanoyl, n-C12:0) + ATP → ADP + H+ + 1,2-didodecanoyl-sn-glycerol 3-phosphate  (cytosol)
   Genes: POLKBP_00337

32. CDP-diacylglycerol synthetase (n-C12:0), EC 2.7.7.41
   CTP + H+ + 1,2-didodecanoyl-sn-glycerol 3-phosphate → CDP-1,2-didodecanoylglycerol + Diphosphate  (cytosol)
   Genes: POLKBP_00910

33. Phosphatidylglycerol synthase (n-C12:0), EC 2.7.8.5
   CDP-1,2-didodecanoylglycerol + Glycerol 3-phosphate → CMP + H+ + Phosphatidylglycerophosphate (didodecanoyl, n-C12:0)  (cytosol)
   Genes: POLKBP_01051

34. Diacylglycerol kinase (n-C14:0)
   1,2-Diacyl-sn-glycerol (ditetradecanoyl, n-C14:0) + ATP → ADP + H+ + 1,2-ditetradecanoyl-sn-glycerol 3-phosphate  (cytosol)
   Genes: POLKBP_00337

35. CDP-diacylglycerol synthetase (n-C14:0), EC 2.7.7.41
   CTP + H+ + 1,2-ditetradecanoyl-sn-glycerol 3-phosphate → CDP-1,2-ditetradecanoylglycerol + Diphosphate  (cytosol)
   Genes: POLKBP_00910

36. Phosphatidylglycerol synthase (n-C14:0)
   CDP-1,2-ditetradecanoylglycerol + Glycerol 3-phosphate → CMP + H+ + Phosphatidylglycerophosphate (ditetradecanoyl, n-C14:0)  (cytosol)
   Genes: POLKBP_01051

37. Diacylglycerol kinase (n-C14:1)
   1,2-Diacyl-sn-glycerol (ditetradec-7-enoyl, n-C14:1) + ATP → ADP + H+ + 1,2-ditetradec-7-enoyl-sn-glycerol 3-phosphate  (cytosol)
   Genes: POLKBP_00337

38. CDP-diacylglycerol synthetase (n-C14:1), EC 2.7.7.41
   CTP + H+ + 1,2-ditetradec-7-enoyl-sn-glycerol 3-phosphate → CDP-1,2-ditetradec-7-enoylglycerol + Diphosphate  (cytosol)
   Genes: POLKBP_00910

39. Phosphatidylglycerol synthase (n-C14:1)
   CDP-1,2-ditetradec-7-enoylglycerol + Glycerol 3-phosphate → CMP + H+ + Phosphatidylglycerophosphate (ditetradec-7-enoyl, n-C14:1)  (cytosol)
   Genes: POLKBP_01051

40. Diacylglycerol kinase (n-C16:0), EC 2.7.1.107
   1,2-Diacyl-sn-glycerol (dihexadecanoyl, n-C16:0) + ATP → ADP + H+ + 1,2-dihexadecanoyl-sn-glycerol 3-phosphate  (cytosol)
   Genes: POLKBP_00337 or POLKBP_03146

41. Diacylglycerol kinase (n-C16:1)
   1,2-Diacyl-sn-glycerol (dihexadec-9-enoyl, n-C16:1) + ATP → ADP + H+ + 1,2-dihexadec-9-enoyl-sn-glycerol 3-phosphate  (cytosol)
   Genes: POLKBP_00337

42. CDP-diacylglycerol synthetase (n-C16:1), EC 2.7.7.41
   CTP + H+ + 1,2-dihexadec-9-enoyl-sn-glycerol 3-phosphate → CDP-1,2-dihexadec-9-enoylglycerol + Diphosphate  (cytosol)
   Genes: POLKBP_00910

43. Phosphatidylglycerol synthase (n-C16:1), EC 2.7.8.5
   CDP-1,2-dihexadec-9-enoylglycerol + Glycerol 3-phosphate → CMP + H+ + Phosphatidylglycerophosphate (dihexadec-9-enoyl, n-C16:1)  (cytosol)
   Genes: POLKBP_01051

44. Phosphatidylserine syntase (n-C16:1), EC 2.7.8.8
   CDP-1,2-dihexadec-9-enoylglycerol + L-Serine → CMP + H+ + Phosphatidylserine (dihexadec-9-enoyl, n-C16:1)  (cytosol)
   Genes: POLKBP_00233

45. Phosphatidylserine decarboxylase (n-C16:1), EC 4.1.1.65
   H+ + Phosphatidylserine (dihexadec-9-enoyl, n-C16:1) → CO2 + Phosphatidylethanolamine (dihexadec-9enoyl, n-C16:1)  (cytosol)
   Genes: POLKBP_02261

46. Diacylglycerol kinase (n-C18:0)
   1,2-Diacyl-sn-glycerol (dioctadecanoyl, n-C18:0) + ATP → ADP + H+ + 1,2-dioctadecanoyl-sn-glycerol 3-phosphate  (cytosol)
   Genes: POLKBP_00337

47. CDP-diacylglycerol synthetase (n-C18:0), EC 2.7.7.41
   CTP + H+ + 1,2-dioctadecanoyl-sn-glycerol 3-phosphate → CDP-1,2-dioctadecanoylglycerol + Diphosphate  (cytosol)
   Genes: POLKBP_00910

48. Phosphatidylglycerol synthase (n-C18:0), EC 2.7.8.5
   CDP-1,2-dioctadecanoylglycerol + Glycerol 3-phosphate → CMP + H+ + Phosphatidylglycerophosphate (dioctadecanoyl, n-C18:0)  (cytosol)
   Genes: POLKBP_01051

49. Diacylglycerol kinase (n-C18:1)
   1,2-Diacyl-sn-glycerol (dioctadec-11-enoyl, n-C18:1) + ATP → ADP + H+ + 1,2-dioctadec-11-enoyl-sn-glycerol 3-phosphate  (cytosol)
   Genes: POLKBP_00337

50. Glycerophosphodiester phosphodiesterase (Glycerophosphocholine), EC 3.1.4.2, 3.1.4.46
   Sn-Glycero-3-phosphocholine + H2O → Choline + Glycerol 3-phosphate + H+  (cytosol)
   Genes: POLKBP_03438

51. Glycerol-3-phosphate acyltransferase (C16:0), EC 2.3.1.15
   Glycerol 3-phosphate + Palmitoyl-ACP (n-C16:0ACP) → 1-hexadecanoyl-sn-glycerol 3-phosphate + Acyl carrier protein  (cytosol)
   Genes: POLKBP_00545 or POLKBP_03525

52. Glycerol-3-phosphate acyltransferase (C18:1), EC 2.3.1.15
   Glycerol 3-phosphate + Cis-octadec-11-enoyl-[acyl-carrier protein] (n-C18:1) → 1-octadec-11-enoyl-sn-glycerol 3-phosphate + Acyl carrier protein  (cytosol)
   Genes: POLKBP_00545 or POLKBP_03525

53. Glycerophosphodiester phosphodiesterase (Glycerophosphoglycerol), EC 3.1.4.46
   Glycerophosphoglycerol + H2O → Glycerol 3-phosphate + Glycerol + H+  (cytosol)

54. Lysophospholipase L2 (2-acylglycerophosphoethanolamine, n-C16:0), EC 3.1.1.5
   2-Acyl-sn-glycero-3-phosphoethanolamine (n-C16:0) + H2O → Sn-Glycero-3-phosphoethanolamine + H+ + Hexadecanoate (n-C16:0)  (cytosol)
   Genes: POLKBP_03639

55. Glycerophosphodiester phosphodiesterase (Glycerophosphoethanolamine), EC 3.1.4.2, 3.1.4.46
   Sn-Glycero-3-phosphoethanolamine + H2O → Ethanolamine + Glycerol 3-phosphate + H+  (cytosol)
   Genes: POLKBP_03438

56. Phosphatidate phosphatase (periplasmic, n-C16:0), EC 3.1.3.4
   H2O + 1,2-dihexadecanoyl-sn-glycerol 3-phosphate → 1,2-Diacyl-sn-glycerol (dihexadecanoyl, n-C16:0) + Phosphate  (periplasm)

57. Phosphatidate phosphatase (periplasmic, n-C18:1)
   H2O + 1,2-dioctadec-11-enoyl-sn-glycerol 3-phosphate → 1,2-Diacyl-sn-glycerol (dioctadec-11-enoyl, n-C18:1) + Phosphate  (periplasm)

58. Phosphatidylglycerol phosphate phosphatase (periplasm, n-C14:0), EC 3.1.3.27
   H2O + Phosphatidylglycerophosphate (didodecanoyl, n-C12:0) → Phosphatidylglycerol (didodecanoyl, n-C12:0) + Phosphate  (periplasm)

59. Cardiolipin synthase (periplasmic, n-C12:0)
   2 Phosphatidylglycerol (didodecanoyl, n-C12:0) ⇌ Cardiolipin (tetradodecanoyl, n-C12:0) + Glycerol  (periplasm)
   Genes: POLKBP_03331 or POLKBP_03457 or POLKBP_03626

60. Cardiolipin hydrolase (periplasm, n-C12:0)
   Cardiolipin (tetradodecanoyl, n-C12:0) + H2O → H+ + 1,2-didodecanoyl-sn-glycerol 3-phosphate + Phosphatidylglycerol (didodecanoyl, n-C12:0)  (periplasm)

61. Phosphatidate phosphatase (periplasmic, n-C12:0)
   H2O + 1,2-didodecanoyl-sn-glycerol 3-phosphate → 1,2-Diacyl-sn-glycerol (didodecanoyl, n-C12:0) + Phosphate  (periplasm)

62. Phospholipase A1 (phosphatidylglycerol, n-C12:0) (periplasm)
   H2O + Phosphatidylglycerol (didodecanoyl, n-C12:0) → 2-Acyl-sn-glycero-3-phosphoglycerol (n-C12:0) + Dodecanoate (n-C12:0) + H+  (periplasm)

63. Cardiolipin synthase (periplasmic, n-C14:0)
   2 Phosphatidylglycerol (ditetradecanoyl, n-C14:0) ⇌ Cardiolipin (tetratetradecanoyl, n-C14:0) + Glycerol  (periplasm)
   Genes: POLKBP_03331 or POLKBP_03457 or POLKBP_03626

64. Cardiolipin hydrolase (periplasm, n-C14:0)
   Cardiolipin (tetratetradecanoyl, n-C14:0) + H2O → H+ + 1,2-ditetradecanoyl-sn-glycerol 3-phosphate + Phosphatidylglycerol (ditetradecanoyl, n-C14:0)  (periplasm)

65. Phosphatidate phosphatase (periplasmic, n-C14:0)
   H2O + 1,2-ditetradecanoyl-sn-glycerol 3-phosphate → 1,2-Diacyl-sn-glycerol (ditetradecanoyl, n-C14:0) + Phosphate  (periplasm)

66. Phospholipase A1 (phosphatidylglycerol, n-C14:0) (periplasm)
   H2O + Phosphatidylglycerol (ditetradecanoyl, n-C14:0) → 2-Acyl-sn-glycero-3-phosphoglycerol (n-C14:0) + H+ + Tetradecanoate (n-C14:0)  (periplasm)

67. Cardiolipin synthase (periplasmic, n-C14:1)
   2 Phosphatidylglycerol (ditetradec-7-enoyl, n-C14:1) ⇌ Cardiolipin (tetratetradec-7-enoyl, n-C14:1) + Glycerol  (periplasm)
   Genes: POLKBP_03331 or POLKBP_03457 or POLKBP_03626

68. Cardiolipin hydrolase (periplasm, n-C14:1)
   Cardiolipin (tetratetradec-7-enoyl, n-C14:1) + H2O → H+ + 1,2-ditetradec-7-enoyl-sn-glycerol 3-phosphate + Phosphatidylglycerol (ditetradec-7-enoyl, n-C14:1)  (periplasm)

69. Phosphatidate phosphatase (periplasmic, n-C14:1)
   H2O + 1,2-ditetradec-7-enoyl-sn-glycerol 3-phosphate → 1,2-Diacyl-sn-glycerol (ditetradec-7-enoyl, n-C14:1) + Phosphate  (periplasm)

70. Phospholipase A1 (phosphatidylglycerol, n-C14:1) (periplasm)
   H2O + Phosphatidylglycerol (ditetradec-7-enoyl, n-C14:1) → 2-Acyl-sn-glycero-3-phosphoglycerol (n-C14:1) + H+ + Tetradecenoate (n-C14:1)  (periplasm)

71. Cardiolipin synthase (periplasmic, n-C16:1)
   2 Phosphatidylglycerol (dihexadec-9-enoyl, n-C16:1) ⇌ Cardiolipin (tetrahexadec-9-enoyl, n-C16:1) + Glycerol  (periplasm)
   Genes: POLKBP_03331 or POLKBP_03457 or POLKBP_03626

72. Cardiolipin hydrolase (periplasm, n-C16:1)
   Cardiolipin (tetrahexadec-9-enoyl, n-C16:1) + H2O → H+ + 1,2-dihexadec-9-enoyl-sn-glycerol 3-phosphate + Phosphatidylglycerol (dihexadec-9-enoyl, n-C16:1)  (periplasm)

73. Phosphatidate phosphatase (periplasmic, n-C16:1)
   H2O + 1,2-dihexadec-9-enoyl-sn-glycerol 3-phosphate → 1,2-Diacyl-sn-glycerol (dihexadec-9-enoyl, n-C16:1) + Phosphate  (periplasm)

74. Phospholipase A1 (phosphatidylglycerol, n-C16:1) (periplasm)
   H2O + Phosphatidylglycerol (dihexadec-9-enoyl, n-C16:1) → 2-Acyl-sn-glycero-3-phosphoglycerol (n-C16:1) + H+ + Hexadecenoate (n-C16:1)  (periplasm)

75. Cardiolipin synthase (periplasmic, n-C18:0)
   2 Phosphatidylglycerol (dioctadecanoyl, n-C18:0) ⇌ Cardiolipin (tetraoctadecanoyl, n-C18:0) + Glycerol  (periplasm)
   Genes: POLKBP_03331 or POLKBP_03457 or POLKBP_03626

76. Cardiolipin hydrolase (periplasm, n-C18:0)
   Cardiolipin (tetraoctadecanoyl, n-C18:0) + H2O → H+ + 1,2-dioctadecanoyl-sn-glycerol 3-phosphate + Phosphatidylglycerol (dioctadecanoyl, n-C18:0)  (periplasm)

77. Phosphatidate phosphatase (periplasmic, n-C18:0)
   H2O + 1,2-dioctadecanoyl-sn-glycerol 3-phosphate → 1,2-Diacyl-sn-glycerol (dioctadecanoyl, n-C18:0) + Phosphate  (periplasm)

78. Phospholipase A1 (phosphatidylglycerol, n-C18:0) (periplasm)
   H2O + Phosphatidylglycerol (dioctadecanoyl, n-C18:0) → 2-Acyl-sn-glycero-3-phosphoglycerol (n-C18:0) + H+ + Octadecanoate (n-C18:0)  (periplasm)

79. Phosphatidylglycerol phosphate phosphatase (periplasm, n-C14:0)
   H2O + Phosphatidylglycerophosphate (ditetradecanoyl, n-C14:0) → Phosphatidylglycerol (ditetradecanoyl, n-C14:0) + Phosphate  (periplasm)

80. Phosphatidylglycerol phosphate phosphatase (periplasm, n-C14:1)
   H2O + Phosphatidylglycerophosphate (ditetradec-7-enoyl, n-C14:1) → Phosphatidylglycerol (ditetradec-7-enoyl, n-C14:1) + Phosphate  (periplasm)

81. Phosphatidylglycerol phosphate phosphatase (periplasm, n-C16:0), EC 3.1.3.27
   H2O + Phosphatidylglycerophosphate (dihexadecanoyl, n-C16:0) → Phosphatidylglycerol (dihexadecanoyl, n-C16:0) + Phosphate  (periplasm)

82. Phospholipase A1 (phosphatidylglycerol, n-C16:0) (periplasm)
   H2O + Phosphatidylglycerol (dihexadecanoyl, n-C16:0) → 2-Acyl-sn-glycero-3-phosphoglycerol (n-C16:0) + H+ + Hexadecanoate (n-C16:0)  (periplasm)

83. Phosphatidylglycerol phosphate phosphatase (periplasm, n-C16:1), EC 3.1.3.27
   H2O + Phosphatidylglycerophosphate (dihexadec-9-enoyl, n-C16:1) → Phosphatidylglycerol (dihexadec-9-enoyl, n-C16:1) + Phosphate  (periplasm)

84. Phosphatidylglycerol phosphate phosphatase (periplasm, n-C18:0), EC 3.1.3.27
   H2O + Phosphatidylglycerophosphate (dioctadecanoyl, n-C18:0) → Phosphatidylglycerol (dioctadecanoyl, n-C18:0) + Phosphate  (periplasm)

85. Phosphatidylglycerol phosphate phosphatase (periplasm, n-C18:1), EC 3.1.3.27
   H2O + Phosphatidylglycerophosphate (dioctadec-11-enoyl, n-C18:1) → Phosphatidylglycerol (dioctadec-11-enoyl, n-C18:1) + Phosphate  (periplasm)

86. Phospholipase A1  phosphatidylglycerol  n C181   periplasm
   H2O + Phosphatidylglycerol (dioctadec-11-enoyl, n-C18:1) → 2-Acyl-sn-glycero-3-phosphoglycerol (n-C18:1) + H+ + Vaccenic acid  (periplasm)

87. Phospholipase A2 (phosphatidylglycerol, n-C18:1) (periplasm)
   H2O + Phosphatidylglycerol (dioctadec-11-enoyl, n-C18:1) → 1-Acyl-sn-glycero-3-phosphoglycerol (n-C18:1) + H+ + Octadecenoate (n-C18:1)  (periplasm)

88. Lysophospholipase L1  2 acylglycerophosphoglycerol  n C181   periplasm
   1-Acyl-sn-glycero-3-phosphoglycerol (n-C18:1) + H2O → Glycerophosphoglycerol + H+ + Vaccenic acid  (periplasm)
   Genes: POLKBP_00333

89. Phospholipase A1 (phosphatidylethanolamine, n-C16:0) (periplasm), EC 3.1.1.32
   H2O + Phosphatidylethanolamine (dihexadecanoyl, n-C16:0) → 2-Acyl-sn-glycero-3-phosphoethanolamine (n-C16:0) + H+ + Hexadecanoate (n-C16:0)  (periplasm)

90. Phospholipase A1 (phosphatidylethanolamine, n-C16:1) (periplasm)
   H2O + Phosphatidylethanolamine (dihexadec-9enoyl, n-C16:1) → 2-Acyl-sn-glycero-3-phosphoethanolamine (n-C16:1) + H+ + Hexadecenoate (n-C16:1)  (periplasm)

91. Phospholipase A1 (phosphatidylethanolamine, n-C18:0) (periplasm), EC 3.1.1.32
   H2O + Phosphatidylethanolamine (dioctadecanoyl, n-C18:0) → 2-Acyl-sn-glycero-3-phosphoethanolamine (n-C18:0) + H+ + Octadecanoate (n-C18:0)  (periplasm)

92. Phospholipase A1 (phosphatidylethanolamine, n-C18:1) (periplasm)
   H2O + Phosphatidylethanolamine (dioctadec-11-enoyl, n-C18:1) → 2-Acyl-sn-glycero-3-phosphoethanolamine (n-C18:1) + H+ + Octadecenoate (n-C18:1)  (periplasm)

93. Phospholipase A2  phosphatidylethanolamine  n C181   periplasm
   H2O + Phosphatidylethanolamine (dioctadec-11-enoyl, n-C18:1) → 1-Acyl-sn-glycero-3-phosphoethanolamine (n-C18:1) + H+ + Vaccenic acid  (periplasm)

94. Lysophospholipase L1  2 acylglycerophosphoethanolamine  n C181   periplasm
   1-Acyl-sn-glycero-3-phosphoethanolamine (n-C18:1) + H2O → Sn-Glycero-3-phosphoethanolamine + H+ + Vaccenic acid  (periplasm)
   Genes: POLKBP_00333

Genes: POLKBP_03114, POLKBP_00545, POLKBP_03309, POLKBP_03331, POLKBP_03457, POLKBP_03626, POLKBP_00337, POLKBP_03146, POLKBP_00910, POLKBP_03525, POLKBP_03438, POLKBP_00333, POLKBP_03639, POLKBP_00486, POLKBP_01051, POLKBP_02261, POLKBP_00233

Subsystem: Glycerophospholipid metabolism